De Novo Triacylglycerol Biosynthesis TG(15:0/20:0/20:2(11Z,14Z)) (SMP0032643, PW033543)

Organism: Homo sapiens
Category: Metabolic

Reactions and transport
1. NADH + Dihydroxyacetone phosphate + Hydrogen Ion => NAD + Glycerol 3-phosphate; catalyst: Glycerol-3-phosphate dehydrogenase [NAD(+)], cytoplasmic (GPD1)
2. Pentadecanoyl-CoA + Glycerol 3-phosphate => Coenzyme A + LPA(15:0/0:0); catalyst: Glycerol-3-phosphate acyltransferase 1, mitochondrial (GPAM)
3. Eicosanoyl-CoA + LPA(15:0/0:0) => Coenzyme A + PA(15:0/20:0); catalyst: 1-acyl-sn-glycerol-3-phosphate acyltransferase alpha (AGPAT1)
4. Water + PA(15:0/20:0) => Phosphate + DG(15:0/20:0/0:0); catalyst: Phosphatidate phosphatase LPIN1 (LPIN1)
5. Eicosadienoyl-CoA + DG(15:0/20:0/0:0) => Coenzyme A + TG(15:0/20:0/20:2(11Z,14Z)); catalyst: Diacylglycerol O-acyltransferase 1 (DGAT1)

Linked pathways
Glycolysis via Dihydroxyacetone phosphate

Proteins
Glycerol-3-phosphate acyltransferase 1, mitochondrial (GPAM, Q9HCL2); Glycerol-3-phosphate dehydrogenase [NAD(+)], cytoplasmic (GPD1, P21695); 1-acyl-sn-glycerol-3-phosphate acyltransferase alpha (AGPAT1, Q99943); Diacylglycerol O-acyltransferase 1 (DGAT1, O75907); Phosphatidate phosphatase LPIN1 (LPIN1, Q14693)

Metabolites
Coenzyme A; DG(15:0/20:0/0:0); Dihydroxyacetone phosphate; Eicosadienoyl-CoA; Eicosanoyl-CoA; Glycerol 3-phosphate; Hydrogen Ion; LPA(15:0/0:0); NAD; NADH; PA(15:0/20:0); Pentadecanoyl-CoA; Phosphate; TG(15:0/20:0/20:2(11Z,14Z)); Water

Summary
A triglyceride (TG, triacylglycerol, TAG, or triacylglyceride) is an ester derived from glycerol and three fatty acids. Triglycerides are the main constituents of body fat in humans and other animals, as well as vegetable fat. They are also present in the blood to enable the bidirectional transference of adipose fat and blood glucose from the liver, and are a major component of human skin oils. (Wikipedia) De novo biosynthesis of triglycerides is also known as the phosphatidic acid pathway, and it is mainly associated with the liver and adipose tissue. All membrane-localized enzymes are coloured dark green in the image. First, dihydroxyacetone phosphate (or glycerone phosphate) from glycolysis is used by the cytosolic enzyme glycerol-3-phosphate dehydrogenase [NAD(+)] to synthesize sn-glycerol 3-phosphate. Second, the mitochondrial outer membrane enzyme glycerol-3-phosphate acyltransferase esterifies an acyl-group to the sn-1 position of sn-glycerol 3-phosphate to form 1-acyl-sn-glycerol 3-phosphate (lysophosphatidic acid or LPA). The next three steps are localized to the endoplasmic reticulum membrane. The enzyme 1-acyl-sn-glycerol-3-phosphate acyltransferase converts LPA into phosphatidic acid (1,2-diacyl-sn-glycerol 3-phosphate) by esterifying an acyl-group to the sn-2 position of the glycerol backbone. Next, magnesium-dependent phosphatidate phosphatase catalyzes the conversion of phosphatidic acid into diacylglycerol. Last, the enzyme diacylglycerol O-acyltransferase synthesizes triacylglycerol from diacylglycerol and a fatty acyl-CoA.

References
PMID 18238778, PMID 21873652, PMID 16214399, PMID 8944226, PMID 24549054, PMID 7772607, PMID 14702039, PMID 17974005